One subsystem of Lactobacillus fermentum strain BFE 6620 (Tjmoutinho/Lactobacillus), a genome-scale metabolic model of Limosilactobacillus fermentum: 3 reactions and 2 genes.
The model file names no subsystems; reactions are grouped by the subsystem or pathway that their identifiers have in BiGG, VMH, KEGG or MetaCyc, so a group may be only a fragment of its pathway.

1. rxn03366, EC 1.2.1.-
   H2O + NADP + 5-(2'-Formylethyl)-4,6-dihydroxypicolinate ⇌ NADPH + 2 H+ + 5-(2'-Carboxyethyl)-4,6-dihydroxypicolinate  (cytosol)
   Genes: 1613_._137_._peg_._518

2. rxn03365, EC 1.2.1.-
   H2O + NAD + 5-(2'-Formylethyl)-4,6-dihydroxypicolinate ⇌ NADH + 2 H+ + 5-(2'-Carboxyethyl)-4,6-dihydroxypicolinate  (cytosol)
   Genes: 1613_._137_._peg_._518

3. Indole-3-acetamide amidohydrolase, EC 3.5.1.4
   H2O + Indole-3-acetamide → NH3 + Indoleacetate  (cytosol)
   Genes: 1613_._137_._peg_._35

Genes: 1613_._137_._peg_._518, 1613_._137_._peg_._35

Subsystem: Tryptophan metabolism